AGORA2 Lactobacillus rhamnosus R0011: Tyrosine metabolism
Organism: Lactobacillus rhamnosus R0011
9 reactions and 27 genes.
Reactions are grouped by the subsystem they have in other AGORA2 strains.

reaction | equation | compartment | EC | gene rule | PMID
3, 4-Dihydroxyphenylethyleneglycol:NAD+ Oxidoreductase | 3,4-Dihydroxymandelaldehyde + proton + Nicotinamide adenine dinucleotide - reduced <-> 3,4-Dihydroxyphenylethyleneglycol + Nicotinamide adenine dinucleotide | cytoplasm | 1.1.1.1 | WP_044433992.1 or WP_005714272.1 or R0011_RS08160 or R0011_RS03865 | -
2-hydroxyhepta-2,4-diene-1,7-dioate isomerase | 2-Hydroxyhepta-2-4-dienedioate <-> 2-Oxohept-3-ene-1,7-dioate | cytoplasm | 4.1.1.68 | R0011_RS10900 | -
4-Hydroxyphenylethanol:NAD+ oxidoreductase | Nicotinamide adenine dinucleotide + Tyrosol <-> (4-hydroxyphenyl)acetaldehyde + proton + Nicotinamide adenine dinucleotide - reduced | cytoplasm | - | WP_005714165.1 | -
3-Maleylpyruvate cis-trans-isomerase | Maleylpyruvate <-> 3-Fumarylpyruvate | cytoplasm | - | WP_005687083.1 or EL173_RS09075 | -
PrephenateNADP+ oxidoreductase(decarboxylating) | Nicotinamide adenine dinucleotide phosphate + Prephenate -> 3-(4-hydroxyphenyl)pyruvate + Carbon dioxide + Nicotinamide adenine dinucleotide phosphate - reduced | cytoplasm | 1.3.1.13 | R0011_RS12365 | -
4-Hydroxyphenylpyruvate:oxygen oxidoreductase (decarboxylating) | 2 3-(4-hydroxyphenyl)pyruvate + O2 -> 2 4-hydroxyphenylacetate + 2 Carbon dioxide | cytoplasm | - | WP_005714046.1 or R0011_RS01325 or WP_005709649.1 or R0011_RS09175 or WP_005713093.1 | -
Tyrosine Transaminase | 2-Oxoglutarate + L-tyrosine <-> 3-(4-hydroxyphenyl)pyruvate + L-glutamate | cytoplasm | 2.6.1.1, 2.6.1.5, 2.6.1.57, 2.6.1.9 | 880592.5.1111_21.peg or 880592.5.1714_21.peg or 880592.5.2662_18.peg or 880592.5.2891_18.peg or 880592.5.556_17_20.peg or 880592.5.556_17_20.peg or 880592.5.567_20_17.peg or 880592.5.567_20_17.peg or 880592.5.612_21.peg | -
ATP:[protein]-L-tyrosine O-phosphotransferase (receptor-type) | ATP + proton + Protein tyrosine <-> Protein Tyrosine Phosphate + ADP | cytoplasm | - | WP_005711108.1 or R0011_RS10930 or WP_005713443.1 or wzx or EL173_RS02225 or WP_005714566.1 | -
L-Tyrosine Carboxy-Lyase | proton + L-tyrosine -> Carbon dioxide + Tyramine | cytoplasm | 4.1.1.25, 4.1.1.28 | - | -

Genes: WP_044433992.1, WP_005714272.1, R0011_RS08160, R0011_RS03865, WP_005714046.1, R0011_RS01325, WP_005709649.1, R0011_RS09175, WP_005713093.1, R0011_RS10900, WP_005714165.1, WP_005687083.1, EL173_RS09075, R0011_RS12365, WP_005711108.1, R0011_RS10930, WP_005713443.1, wzx, EL173_RS02225, WP_005714566.1, 880592.5.1111_21.peg, 880592.5.1714_21.peg, 880592.5.2662_18.peg, 880592.5.2891_18.peg, 880592.5.556_17_20.peg, 880592.5.567_20_17.peg, 880592.5.612_21.peg